# Microbial metabolism in diverse environments - Verrucomicrobia bacterium S94 (part 1 of 2)
KEGG pathway vbs01120
Organism: Verrucomicrobia bacterium S94 (Prokaryotes > Bacteria > Verrucomicrobiota > unclassified Verrucomicrobia)
The steps and any description are KEGG's general ones. This genome's genes are matched to them by orthology.
Class: Pathway map

Ectoine biosynthesis, aspartate => ectoine (module M00033, complete in this genome)
1. L-Aspartate <=> 4-Phospho-L-aspartate. ATP + L-Aspartate <=> ADP + 4-Phospho-L-aspartate (R00480, EC 2.7.2.4). Catalysed by aspartate kinase: EGM51_02470.
2. 4-Phospho-L-aspartate <=> L-Aspartate 4-semialdehyde. L-Aspartate 4-semialdehyde + Orthophosphate + NADP+ <=> 4-Phospho-L-aspartate + NADPH + H+ (R02291, EC 1.2.1.11). Catalysed by aspartate-semialdehyde dehydrogenase: asd (EGM51_09355).
3. L-Aspartate 4-semialdehyde <=> L-2,4-Diaminobutanoate. L-Glutamate + L-Aspartate 4-semialdehyde <=> 2-Oxoglutarate + L-2,4-Diaminobutanoate (R06977, EC 2.6.1.76). Catalysed by diaminobutyrate-2-oxoglutarate transaminase: ectB (EGM51_05655).
4. L-2,4-Diaminobutanoate <=> N(gamma)-Acetyldiaminobutyrate. L-2,4-Diaminobutanoate + Acetyl-CoA <=> N(gamma)-Acetyldiaminobutyrate + CoA (R06978, EC 2.3.1.178). Catalysed by L-2,4-diaminobutyric acid acetyltransferase: ectA (EGM51_05660).
5. N(gamma)-Acetyldiaminobutyrate <=> Ectoine. N(gamma)-Acetyldiaminobutyrate <=> H2O + Ectoine (R06979, EC 4.2.1.108). Catalysed by L-ectoine synthase: EGM51_05650.

Pentose phosphate pathway, oxidative phase, glucose-6P => ribulose-5P (module M00006, complete in this genome)
1. beta-D-Glucose 6-phosphate <=> D-Glucono-1,5-lactone 6-phosphate. beta-D-Glucose 6-phosphate + NADP+ <=> D-Glucono-1,5-lactone 6-phosphate + NADPH + H+ (R02736, EC 1.1.1.363, 1.1.1.49). Catalysed by glucose-6-phosphate 1-dehydrogenase: zwf (EGM51_01590). Alternatively: beta-D-Glucose 6-phosphate + NAD+ <=> D-Glucono-1,5-lactone 6-phosphate + NADH + H+ (R10907, EC 1.1.1.363). Catalysed by glucose-6-phosphate 1-dehydrogenase: zwf.
2. D-Glucono-1,5-lactone 6-phosphate <=> 6-Phospho-D-gluconate. D-Glucono-1,5-lactone 6-phosphate + H2O <=> 6-Phospho-D-gluconate (R02035, EC 3.1.1.31). Catalysed by 6-phosphogluconolactonase: EGM51_03630; 6-phosphogluconolactonase: EGM51_10800.
3. 6-Phospho-D-gluconate <=> D-Ribulose 5-phosphate. 6-Phospho-D-gluconate + NADP+ <=> D-Ribulose 5-phosphate + CO2 + NADPH + H+ (R01528, EC 1.1.1.44). Catalysed by 6-phosphogluconate dehydrogenase: gnd (EGM51_09720). Alternatively: 6-Phospho-D-gluconate + NAD+ <=> D-Ribulose 5-phosphate + CO2 + NADH + H+ (R10221, EC 1.1.1.343). Catalysed by 6-phosphogluconate dehydrogenase: gnd.

Assimilatory sulfate reduction, sulfate => H2S (module M00176, complete in this genome)
1. Sulfate <=> Adenylyl sulfate. ATP + Sulfate <=> Diphosphate + Adenylyl sulfate (R00529, EC 2.7.7.4). Catalysed by bifunctional enzyme CysN/CysC: cysN (EGM51_08065); sulfate adenylyltransferase subunit 2: cysD (EGM51_08075).
2. Adenylyl sulfate <=> 3'-Phosphoadenylyl sulfate. ATP + Adenylyl sulfate <=> ADP + 3'-Phosphoadenylyl sulfate (R00509, EC 2.7.1.25). Catalysed by bifunctional enzyme CysN/CysC: cysN.
3. 3'-Phosphoadenylyl sulfate <=> Sulfite. Thioredoxin + 3'-Phosphoadenylyl sulfate <=> Thioredoxin disulfide + Sulfite + Adenosine 3',5'-bisphosphate (R02021, EC 1.8.4.8). Catalysed by phosphoadenosine phosphosulfate reductase: EGM51_09650.
4. Sulfite <=> Hydrogen sulfide. Hydrogen sulfide + 3 NADP+ + 3 H2O <=> Sulfite + 3 NADPH + 3 H+ (R00858, EC 1.8.1.2). Catalysed by sulfite reductase (NADPH) flavoprotein alpha-component: EGM51_09640; sulfite reductase (NADPH) hemoprotein beta-component: cysI (EGM51_09645); anaerobic sulfite reductase subunit C: EGM51_14265.

Phosphate acetyltransferase-acetate kinase pathway, acetyl-CoA => acetate (module M00579, complete in this genome)
1. Acetyl-CoA <=> Acetyl phosphate. Acetyl-CoA + Orthophosphate <=> CoA + Acetyl phosphate (R00230, EC 2.3.1.8). Catalysed by phosphate acetyltransferase: EGM51_10295.
2. Acetyl phosphate <=> Acetate. ATP + Acetate <=> ADP + Acetyl phosphate (R00315, EC 2.7.2.1). Catalysed by acetate kinase: EGM51_09395, EGM51_09400.

CAM (Crassulacean acid metabolism), dark (module M00168, complete in this genome)
1. Phosphoenolpyruvate + CO2 <=> Oxaloacetate. Orthophosphate + Oxaloacetate <=> H2O + Phosphoenolpyruvate + CO2 (R00345, EC 4.1.1.31). Catalysed by phosphoenolpyruvate carboxylase: EGM51_02475.
2. Oxaloacetate <=> (S)-Malate. (S)-Malate + NAD+ <=> Oxaloacetate + NADH + H+ (R00342, EC 1.1.1.37). Catalysed by malate dehydrogenase: mdh (EGM51_14380).

Reductive citrate cycle (Arnon-Buchanan cycle) (module M00173, partly present)
1. Acetyl-CoA <=> Pyruvate. 2 Reduced ferredoxin + Acetyl-CoA + CO2 + 2 H+ <=> 2 Oxidized ferredoxin + Pyruvate + CoA (R01196, EC 1.2.7.1, 1.2.7.11). Catalysed by 2-oxoglutarate/2-oxoacid ferredoxin oxidoreductase subunit alpha: EGM51_02070; 2-oxoglutarate/2-oxoacid ferredoxin oxidoreductase subunit beta: EGM51_02065; pyruvate-ferredoxin/flavodoxin oxidoreductase: nifJ (EGM51_02670). Alternatively: Pyruvate + CoA + Oxidized flavodoxin <=> Acetyl-CoA + CO2 + Reduced flavodoxin (R10866, EC 1.2.8.1). Catalysed by pyruvate-ferredoxin/flavodoxin oxidoreductase: nifJ.
2. Pyruvate <=> Phosphoenolpyruvate. ATP + Pyruvate + H2O <=> AMP + Phosphoenolpyruvate + Orthophosphate (R00199, EC 2.7.9.2). Catalysed by pyruvate, water dikinase: EGM51_13385.
3. Phosphoenolpyruvate <=> Oxaloacetate. Reaction R00345 (EGM51_02475), as in step 1 of module M00168.
- Alternative to steps 2-3: Pyruvate <=> Oxaloacetate. ATP + Pyruvate + HCO3- <=> ADP + Orthophosphate + Oxaloacetate (R00344, EC 6.4.1.1). Catalysed by pyruvate carboxylase subunit B: EGM51_02325.
4. Oxaloacetate <=> (S)-Malate. Reaction R00342 (mdh), as in step 2 of module M00168.
5. (S)-Malate <=> Fumarate. (S)-Malate <=> Fumarate + H2O (R01082, EC 4.2.1.2). Catalysed by fumarate hydratase, class I: EGM51_12065.
6. Fumarate <=> Succinate. Quinone + Succinate <=> Hydroquinone + Fumarate (R02164, EC 1.3.5.1). Catalysed by succinate dehydrogenase flavoprotein subunit: EGM51_13975; succinate dehydrogenase iron-sulfur subunit: EGM51_13970; succinate dehydrogenase cytochrome b subunit: EGM51_13980.
7. Succinate <=> Succinyl-CoA. ATP + Succinate + CoA <=> ADP + Orthophosphate + Succinyl-CoA (R00405, EC 6.2.1.5). Catalysed by succinyl-CoA synthetase alpha subunit: sucD (EGM51_13960); succinyl-CoA synthetase beta subunit: EGM51_13965.
8. Succinyl-CoA <=> 2-Oxoglutarate. 2 Reduced ferredoxin + Succinyl-CoA + CO2 + 2 H+ <=> 2 Oxidized ferredoxin + 2-Oxoglutarate + CoA (R01197, EC 1.2.7.11, 1.2.7.3). Catalysed by 2-oxoglutarate/2-oxoacid ferredoxin oxidoreductase subunit alpha: EGM51_02070; 2-oxoglutarate/2-oxoacid ferredoxin oxidoreductase subunit beta: EGM51_02065.
9. 2-Oxoglutarate <=> Isocitrate. Isocitrate + NADP+ <=> 2-Oxoglutarate + CO2 + NADPH + H+ (R00267, EC 1.1.1.42). Catalysed by isocitrate dehydrogenase: EGM51_01575, EGM51_04225.
10. Isocitrate <=> cis-Aconitate. Isocitrate <=> cis-Aconitate + H2O (R01900, EC 4.2.1.3). Catalysed by aconitate hydratase 2 / 2-methylisocitrate dehydratase: acnB (EGM51_13610).
11. cis-Aconitate <=> Citrate. Citrate <=> cis-Aconitate + H2O (R01325, EC 4.2.1.3). Catalysed by aconitate hydratase 2 / 2-methylisocitrate dehydratase: acnB.
12. Citrate <=> (3S)-Citryl-CoA. Reaction R01322. No gene is listed for this step.
13. (3S)-Citryl-CoA <=> Oxaloacetate + Acetyl-CoA. Reaction R00354. No gene is listed for this step.

Pentose phosphate pathway (Pentose phosphate cycle) (module M00004, partly present)
1. beta-D-Glucose 6-phosphate <=> D-Glucono-1,5-lactone 6-phosphate. Reaction R02736 (zwf), as in step 1 of module M00006. Alternatively: Reaction R10907 (zwf), as in step 1 of module M00006.
2. D-Glucono-1,5-lactone 6-phosphate <=> 6-Phospho-D-gluconate. Reaction R02035 (EGM51_03630, EGM51_10800), as in step 2 of module M00006.
3. 6-Phospho-D-gluconate <=> D-Ribulose 5-phosphate. Reaction R01528 (gnd), as in step 3 of module M00006. Alternatively: Reaction R10221 (gnd), as in step 3 of module M00006.
4. D-Ribulose 5-phosphate <=> D-Xylulose 5-phosphate (R01529, EC 5.1.3.1). Catalysed by ribulose-phosphate 3-epimerase: rpe (EGM51_17065).
5. From the product of step 3: D-Ribulose 5-phosphate <=> D-Ribose 5-phosphate. Reaction R01056. No gene is listed for this step.
6. D-Ribose 5-phosphate + D-Xylulose 5-phosphate <=> Sedoheptulose 7-phosphate + D-Glyceraldehyde 3-phosphate. Sedoheptulose 7-phosphate + D-Glyceraldehyde 3-phosphate <=> D-Ribose 5-phosphate + D-Xylulose 5-phosphate (R01641, EC 2.2.1.1). Catalysed by transketolase: tkt (EGM51_07850).
7. Sedoheptulose 7-phosphate + D-Glyceraldehyde 3-phosphate <=> D-Erythrose 4-phosphate + D-Fructose 6-phosphate. Reaction R08575. No gene is listed for this step.
8. D-Erythrose 4-phosphate + D-Xylulose 5-phosphate <=> D-Fructose 6-phosphate + D-Glyceraldehyde 3-phosphate. D-Fructose 6-phosphate + D-Glyceraldehyde 3-phosphate <=> D-Erythrose 4-phosphate + D-Xylulose 5-phosphate (R01067, EC 2.2.1.1). Catalysed by transketolase: tkt.
9. D-Fructose 6-phosphate <=> alpha-D-Glucose 6-phosphate. alpha-D-Glucose 6-phosphate <=> D-Fructose 6-phosphate (R13199, EC 5.3.1.9). Catalysed by glucose-6-phosphate isomerase: EGM51_03780.
10. alpha-D-Glucose 6-phosphate <=> beta-D-Glucose 6-phosphate (R02739, EC 5.3.1.9). Catalysed by glucose-6-phosphate isomerase: EGM51_03780.

Reductive pentose phosphate cycle (Calvin cycle) (module M00165, partly present)
1. CO2 + D-Ribulose 1,5-bisphosphate <=> 3-Phospho-D-glycerate. Reaction R00024. No gene is listed for this step.
2. 3-Phospho-D-glycerate <=> 3-Phospho-D-glyceroyl phosphate. ATP + 3-Phospho-D-glycerate <=> ADP + 3-Phospho-D-glyceroyl phosphate (R01512, EC 2.7.2.3). Catalysed by phosphoglycerate kinase: EGM51_09000.
3. 3-Phospho-D-glyceroyl phosphate <=> D-Glyceraldehyde 3-phosphate. D-Glyceraldehyde 3-phosphate + Orthophosphate + NAD+ <=> 3-Phospho-D-glyceroyl phosphate + NADH + H+ (R01061, EC 1.2.1.12). Catalysed by glyceraldehyde 3-phosphate dehydrogenase (phosphorylating): gap (EGM51_09020).
4. D-Glyceraldehyde 3-phosphate <=> Glycerone phosphate (R01015, EC 5.3.1.1). Catalysed by triosephosphate isomerase (TIM): EGM51_07565.
5. D-Glyceraldehyde 3-phosphate + Glycerone phosphate <=> D-Fructose 1,6-bisphosphate. D-Fructose 1,6-bisphosphate <=> Glycerone phosphate + D-Glyceraldehyde 3-phosphate (R01068, EC 4.1.2.13). Catalysed by fructose-bisphosphate aldolase, class II: EGM51_06160, fbaA (EGM51_17680).
6. D-Fructose 1,6-bisphosphate <=> D-Fructose 6-phosphate. Reaction R00762. No gene is listed for this step.
7. D-Fructose 6-phosphate + D-Glyceraldehyde 3-phosphate <=> D-Erythrose 4-phosphate + D-Xylulose 5-phosphate. Reaction R01067 (tkt), as in step 8 of module M00004.
8. D-Erythrose 4-phosphate + Glycerone phosphate <=> Sedoheptulose 1,7-bisphosphate. Sedoheptulose 1,7-bisphosphate <=> Glycerone phosphate + D-Erythrose 4-phosphate (R01829, EC 4.1.2.13). Catalysed by fructose-bisphosphate aldolase, class II: EGM51_06160, fbaA.
9. From the product of step 7: D-Erythrose 4-phosphate + D-Fructose 6-phosphate <=> Sedoheptulose 7-phosphate + D-Glyceraldehyde 3-phosphate. Reaction R08575. No gene is listed for this step.
10. From the product of step 8: Sedoheptulose 1,7-bisphosphate <=> Sedoheptulose 7-phosphate. Reaction R01845. No gene is listed for this step.
11. Sedoheptulose 7-phosphate + D-Glyceraldehyde 3-phosphate <=> D-Ribose 5-phosphate + D-Xylulose 5-phosphate. Reaction R01641 (tkt), as in step 6 of module M00004.
12. D-Ribose 5-phosphate <=> D-Ribulose 5-phosphate. Reaction R01056. No gene is listed for this step.
13. From the product of step 11: D-Xylulose 5-phosphate <=> D-Ribulose 5-phosphate. Reaction R01529 (rpe), as in step 4 of module M00004.
14. D-Ribulose 5-phosphate <=> D-Ribulose 1,5-bisphosphate. Reaction R01523. No gene is listed for this step.

Galacturonate degradation, bacteria, galacturonate => pyruvate + glyceraldehyde-3P (module M00631, partly present)
1. D-Galacturonate <=> D-Tagaturonate (R01983, EC 5.3.1.12). Catalysed by glucuronate isomerase: uxaC (EGM51_09710).
2. D-Tagaturonate <=> D-Altronate. D-Altronate + NAD+ <=> D-Tagaturonate + NADH + H+ (R02555, EC 1.1.1.58). Catalysed by tagaturonate reductase: EGM51_03250.
3. D-Altronate <=> 2-Dehydro-3-deoxy-D-gluconate. Reaction R01540. No gene is listed for this step.
4. 2-Dehydro-3-deoxy-D-gluconate <=> 2-Dehydro-3-deoxy-6-phospho-D-gluconate. ATP + 2-Dehydro-3-deoxy-D-gluconate <=> ADP + 2-Dehydro-3-deoxy-6-phospho-D-gluconate (R01541, EC 2.7.1.45). Catalysed by 2-dehydro-3-deoxygluconokinase: EGM51_06130, EGM51_09725.
5. 2-Dehydro-3-deoxy-6-phospho-D-gluconate <=> Pyruvate + D-Glyceraldehyde 3-phosphate. 2-Dehydro-3-deoxy-6-phospho-D-gluconate <=> D-Glyceraldehyde 3-phosphate + Pyruvate (R05605, EC 4.1.2.14). Catalysed by 2-dehydro-3-deoxyphosphogluconate aldolase / (4S)-4-hydroxy-2-oxoglutarate aldolase: eda (EGM51_02705), eda (EGM51_06125).

Dissimilatory nitrate reduction, nitrate => ammonia (module M00530, partly present)
1. Nitrate => Nitrite. Reaction R00798 or R09497 or R03071. No gene is listed for this step.
2. Nitrite <=> Ammonia. Ammonia + 3 NAD+ + 2 H2O <=> Nitrite + 3 NADH + 3 H+ (R00787, EC 1.7.1.15). Catalysed by nitrite reductase (NADH) large subunit: EGM51_05065. Alternatively: Ammonia + 2 H2O + 6 Ferricytochrome c <=> Nitrite + 6 Ferrocytochrome c + 6 H+ (R05712, EC 1.7.2.2). Catalysed by nitrite reductase (cytochrome c-552): EGM51_07515; cytochrome c nitrite reductase small subunit: nrfH (EGM51_07520).

Further reactions
- Acetyl-CoA <=> Malonyl-CoA. ATP + Acetyl-CoA + HCO3- <=> ADP + Orthophosphate + Malonyl-CoA (R00742, EC 6.4.1.2). Catalysed by acetyl-CoA carboxylase, biotin carboxylase subunit: accC (EGM51_11050); acetyl-CoA carboxylase carboxyl transferase subunit alpha: EGM51_03485; acetyl-CoA carboxylase carboxyl transferase subunit beta: EGM51_12590; acetyl-CoA carboxylase biotin carboxyl carrier protein: accB (EGM51_11055).
- 4-Hydroxy-2-oxopentanoate <=> Pyruvate + Acetaldehyde. Acetaldehyde + Pyruvate <=> 4-Hydroxy-2-oxopentanoate (R00750, EC 4.1.3.39). Catalysed by 4-hydroxy 2-oxovalerate aldolase: EGM51_11690.
- Oxaloacetate + Acetyl-CoA <=> Citrate. Citrate + CoA <=> Acetyl-CoA + H2O + Oxaloacetate (R00351, EC 2.3.3.1). Catalysed by citrate synthase: EGM51_05085, EGM51_13955.
- Isocitrate <=> Oxalosuccinate. Isocitrate + NADP+ <=> Oxalosuccinate + NADPH + H+ (R01899, EC 1.1.1.42). Catalysed by isocitrate dehydrogenase: EGM51_01575, EGM51_04225.
- Oxalosuccinate <=> 2-Oxoglutarate. Oxalosuccinate <=> 2-Oxoglutarate + CO2 (R00268, EC 1.1.1.42). Catalysed by isocitrate dehydrogenase: EGM51_01575, EGM51_04225.
- 2-Oxoglutarate <=> L-Glutamate. L-Glutamate + NADP+ + H2O <=> 2-Oxoglutarate + Ammonia + NADPH + H+ (R00248, EC 1.4.1.13, 1.4.1.3, 1.4.1.4). Catalysed by glutamate dehydrogenase (NAD(P)+): EGM51_04095; glutamate dehydrogenase (NADP+): EGM51_13395; glutamate synthase (NADPH) large chain: gltB (EGM51_13415); glutamate synthase (NADPH) small chain: gltA (EGM51_13405), EGM51_13410.
- 5-Oxopentanoate <=> Glutarate. 5-Oxopentanoate + NAD+ + H2O <=> Glutarate + NADH + H+ (R02401, EC 1.2.1.20). Catalysed by succinate-semialdehyde dehydrogenase / glutarate-semialdehyde dehydrogenase: EGM51_06120.
- (S)-2-Hydroxyglutarate <=> 2-Oxoglutarate. (S)-2-Hydroxyglutarate + Quinone <=> 2-Oxoglutarate + Hydroquinone (R12217, EC 1.1.5.13). Catalysed by (S)-2-hydroxyglutarate dehydrogenase: lhgO (EGM51_00570).
- Glycine <=> L-Serine. 5,10-Methylenetetrahydrofolate + Glycine + H2O <=> Tetrahydrofolate + L-Serine (R00945, EC 2.1.2.1). Catalysed by glycine hydroxymethyltransferase: rpiB (EGM51_17435).
- D-Glycerate <=> 2-Phospho-D-glycerate. D-Glycerate + ATP <=> 2-Phospho-D-glycerate + ADP (R08572, EC 2.7.1.165). Catalysed by glycerate 2-kinase: EGM51_10225.
- 2-Phospho-D-glycerate <=> Phosphoenolpyruvate. 2-Phospho-D-glycerate <=> Phosphoenolpyruvate + H2O (R00658, EC 4.2.1.11). Catalysed by enolase 1/2/3: EGM51_16420.
- trans-Cinnamate <=> cis-3-(3-Carboxyethenyl)-3,5-cyclohexadiene-1,2-diol. trans-Cinnamate + Oxygen + NADH + H+ <=> cis-3-(3-Carboxyethenyl)-3,5-cyclohexadiene-1,2-diol + NAD+ (R06783, EC 1.14.12.19). Catalysed by 3-phenylpropionate/trans-cinnamate dioxygenase ferredoxin component: EGM51_17720.
- Phenylacetic acid <=> Phenylacetyl-CoA. ATP + Phenylacetic acid + CoA <=> AMP + Diphosphate + Phenylacetyl-CoA (R02539, EC 6.2.1.30). Catalysed by phenylacetate-CoA ligase: EGM51_06490, EGM51_06505.
- Benzoate <=> (1R,6S)-1,6-Dihydroxycyclohexa-2,4-diene-1-carboxylate. Benzoate + NADH + H+ + Oxygen <=> (1R,6S)-1,6-Dihydroxycyclohexa-2,4-diene-1-carboxylate + NAD+ (R05621, EC 1.14.12.10). Catalysed by benzoate/toluate 1,2-dioxygenase reductase component: EGM51_01895.
- Toluate <=> cis-1,2-Dihydroxy-4-methylcyclohexa-3,5-diene-1-carboxylate. Toluate + Oxygen + NADH + H+ <=> cis-1,2-Dihydroxy-4-methylcyclohexa-3,5-diene-1-carboxylate + NAD+ (R05290, EC 1.14.12.-). Catalysed by benzoate/toluate 1,2-dioxygenase reductase component: EGM51_01895.
- o-Toluate <=> 1,2-Dihydroxy-6-methylcyclohexa-3,5-dienecarboxylate. o-Toluate + Oxygen + NADH + H+ <=> 1,2-Dihydroxy-6-methylcyclohexa-3,5-dienecarboxylate + NAD+ (R05428, EC 1.14.12.-). Catalysed by benzoate/toluate 1,2-dioxygenase reductase component: EGM51_01895.
- m-Methylbenzoate <=> 1,6-Dihydroxy-5-methylcyclohexa-2,4-dienecarboxylate. m-Methylbenzoate + NADH + Oxygen + H+ <=> 1,6-Dihydroxy-5-methylcyclohexa-2,4-dienecarboxylate + NAD+ (R05665, EC 1.14.12.-). Catalysed by benzoate/toluate 1,2-dioxygenase reductase component: EGM51_01895.
- CO2 <=> Formylmethanofuran. Formylmethanofuran + 2 Oxidized ferredoxin + H2O <=> Methanofuran + 2 Reduced ferredoxin + CO2 + 2 H+ (R03015, EC 1.2.7.12). Catalysed by formylmethanofuran dehydrogenase subunit E: EGM51_16175.
- Acetate <=> Acetyl-CoA. ATP + Acetate + CoA <=> AMP + Diphosphate + Acetyl-CoA (R00235, EC 6.2.1.1). Catalysed by acetyl-CoA synthetase: acs (EGM51_07055).
- Formate + Tetrahydrofolate <=> 10-Formyltetrahydrofolate. Tetrahydrofolate + Formate + ATP <=> ADP + Orthophosphate + 10-Formyltetrahydrofolate (R00943, EC 6.3.4.3). Catalysed by methylenetetrahydrofolate dehydrogenase (NADP+) / methenyltetrahydrofolate cyclohydrolase / formyltetrahydrofolate synthetase: EGM51_03045.
- 10-Formyltetrahydrofolate <=> 5,10-Methenyltetrahydrofolate. 5,10-Methenyltetrahydrofolate + H2O <=> 10-Formyltetrahydrofolate + H+ (R01655, EC 3.5.4.9). Catalysed by methylenetetrahydrofolate dehydrogenase (NADP+) / methenyltetrahydrofolate cyclohydrolase / formyltetrahydrofolate synthetase: EGM51_03045; methylenetetrahydrofolate dehydrogenase (NADP+) / methenyltetrahydrofolate cyclohydrolase: EGM51_03060, folD (EGM51_07735).
- 5,10-Methenyltetrahydrofolate <=> 5,10-Methylenetetrahydrofolate. 5,10-Methylenetetrahydrofolate + NADP+ <=> 5,10-Methenyltetrahydrofolate + NADPH (R01220, EC 1.5.1.5). Catalysed by methylenetetrahydrofolate dehydrogenase (NADP+) / methenyltetrahydrofolate cyclohydrolase / formyltetrahydrofolate synthetase: EGM51_03045; methylenetetrahydrofolate dehydrogenase (NADP+) / methenyltetrahydrofolate cyclohydrolase: EGM51_03060, folD.
- 5,10-Methylenetetrahydrofolate <=> 5-Methyltetrahydrofolate. 5-Methyltetrahydrofolate + NAD+ <=> 5,10-Methylenetetrahydrofolate + NADH + H+ (R07168, EC 1.5.1.54). Catalysed by methylenetetrahydrofolate reductase (NADH): EGM51_03055; methionine synthase / methylenetetrahydrofolate reductase (NADH): EGM51_10775.
- Cadaverine <=> 5-Aminopentanal. Cadaverine + 2-Oxoglutarate <=> 5-Aminopentanal + L-Glutamate (R12214, EC 2.6.1.82). Catalysed by putrescine aminotransferase: EGM51_16905.
- (2R)-3-Sulfolactate <=> 3-Sulfopyruvate. (2R)-3-Sulfolactate + NAD+ <=> 3-Sulfopyruvate + NADH + H+ (R07136, EC 1.1.1.37). Catalysed by malate dehydrogenase: mdh.
